AGORA2 Acinetobacter baumannii IS 143: Nitrogen metabolism
Organism: Acinetobacter baumannii IS 143
3 reactions and 2 genes.

- H+ + NADH + Nitrate => H2O + NAD+ + Nitrite in the cytosol. nitrate reductase NADH (EC 1.7.1.1), encoded by 903911.3.874_37.peg.
- H+ + NADPH + Nitrate => H2O + NADP+ + Nitrite in the cytosol. nitrate reductase NADPH (EC 1.7.1.3), encoded by 903911.3.874_37.peg. MetaNetX MNXR6576.
- H2O + 2 H+ + (-)-Ureidoglycolate => CO2 + glyoxylate + 2 Ammonium in the cytosol. Ureidoglycolate hydrolase (EC 3.5.3.19), encoded by ACINIS143_RS19325. MetaNetX MNXR84388.

Genes: 903911.3.874_37.peg, ACINIS143_RS19325